One subsystem of AGORA2 Escherichia coli KTE155, a genome-scale metabolic model of Escherichia coli KTE155, version 2.01: 20 reactions and 16 genes.

reaction | equation | compartment | EC | gene rule | PMID
1-deoxy-D-xylulose 5-phosphate synthase | Glyceraldehyde 3-phosphate + H+ + Pyruvate => CO2 + 1-deoxy-D-xylulose 5-phosphate | cytosol | 4.1.3.37 | 1182729.3.809.peg | -
1-deoxy-D-xylulose reductoisomerase, reversible | 1-deoxy-D-xylulose 5-phosphate + H+ + NADPH <=> 2-C-methyl-D-erythritol 4-phosphate + NADP+ | cytosol | 1.1.1.267 | A319_RS18490 or WP_000811923.1 | -
2-C-methyl-D-erythritol 4-phosphate cytidylyltransferase | 2-C-methyl-D-erythritol 4-phosphate + CTP + H+ => 4-(cytidine 5-diphospho)-2-C-methyl-D-erythritol + Diphosphate | cytosol | 2.7.7.60 | WP_000246138.1 or A319_RS06315 | -
4-(cytidine 5-diphospho)-2-C-methyl-D-erythritol kinase | 4-(cytidine 5-diphospho)-2-C-methyl-D-erythritol + ATP => 2-phospho-4-(cytidine 5-diphospho)-2-C-methyl-D-erythritol + ADP + H+ | cytosol | 2.7.1.148 | A319_RS15655 | -
2-C-methyl-D-erythritol 2,4-cyclodiphosphate synthase | 2-phospho-4-(cytidine 5-diphospho)-2-C-methyl-D-erythritol => 2-C-methyl-D-erythritol 2,4-cyclodiphosphate + CMP | cytosol | 4.6.1.12 | A319_RS06320 or WP_001219242.1 | -
2C-methyl-D-erythritol 2,4 cyclodiphosphate dehydratase | 2-C-methyl-D-erythritol 2,4-cyclodiphosphate + NADH => 1-hydroxy-2-methyl-2-(E)-butenyl 4-diphosphate + H2O + NAD+ | cytosol | 1.17.7.1 | A319_RS07370 | -
1-hydroxy-2-methyl-2-(E)-butenyl 4-diphosphate reductase (dmpp) | 1-hydroxy-2-methyl-2-(E)-butenyl 4-diphosphate + H+ + NADH => Dimethylallyl diphosphate + H2O + NAD+ | cytosol | 1.17.1.2 | WP_001166395.1 or A319_RS19185 | -
Dimethylallyl-diphosphate:aspulvinone-E dimethylallyltransferase | Aspulvinone E + 2 Dimethylallyl diphosphate <=> Aspulvinone H + 2 Diphosphate | cytosol | - | A319_RS21120 | -
4-hydroxy-3-methylbut-2-enyl diphosphate reductase (NADP), reversible | 1-hydroxy-2-methyl-2-(E)-butenyl 4-diphosphate + H+ + NADPH <=> Dimethylallyl diphosphate + H2O + NADP+ | cytosol | 1.17.1.2 | WP_001166395.1 or A319_RS19185 | -
dimethylallyl-diphosphate:leachianone-G 2-dimethylallyltransferase | Dimethylallyl diphosphate + Leachianone G <=> Diphosphate + Sophoraflavanone G | cytosol | - | A319_RS20455 | -
dimethylallyl-diphosphate:naringenin 8-dimethylallyltransferase | Dimethylallyl diphosphate + Naringenin <=> Flavaprenin + Diphosphate | cytosol | - | A319_RS00390 | -
1-hydroxy-2-methyl-2-(E)-butenyl 4-diphosphate reductase (ipdp) | 1-hydroxy-2-methyl-2-(E)-butenyl 4-diphosphate + H+ + NADH => H2O + Isopentenyl diphosphate + NAD+ | cytosol | 1.17.1.2 | WP_001166395.1 or A319_RS19185 | -
geranylgeranyltranstransferase | 2-trans,6-trans,10-trans-geranylgeranyl diphosphate(3-) + Isopentenyl diphosphate => all-trans-Pentaprenyl diphosphate + Diphosphate | cytosol | 2.5.1.81 | A319_RS04080 | -
trans-pentaprenyltranstransferase | Isopentenyl diphosphate + all-trans-Pentaprenyl diphosphate => all-trans-Hexaprenyl diphosphate + Diphosphate | cytosol | 2.5.1.90 | A319_RS04080 | -
trans-hexaprenyltranstransferase | all-trans-Hexaprenyl diphosphate + Isopentenyl diphosphate => all-trans-Heptaprenyl diphosphate + Diphosphate | cytosol | 2.5.1.30 | A319_RS04080 | -
all-trans-Heptaprenyltransferase | all-trans-Heptaprenyl diphosphate + Isopentenyl diphosphate => all-trans-Octaprenyl diphosphate + Diphosphate | cytosol | 2.5.1.90 | A319_RS04080 | -
prenyl transferase | Farnesyl diphosphate + 4 Isopentenyl diphosphate => all-trans-Heptaprenyl diphosphate + 4 Diphosphate | cytosol | 2.5.1.30 | - | -
isopentenyl-diphosphateNAD(P)+ oxidoreductase | 1-hydroxy-2-methyl-2-(E)-butenyl 4-diphosphate + H+ + NADPH => H2O + Isopentenyl diphosphate + NADP+ | cytosol | 1.17.1.2 | A319_RS19185 or WP_001166395.1 | -
S-prenyl-L-cysteine:oxygen oxidoreductase | H2O + O2 + Prenyl-L-cysteine => L-cysteine + Hydrogen peroxide + Prenal | cytosol | - | WP_001295196.1 | -
solanesyl-diphosphate:4-hydroxybenzoate nonaprenyltransferase | 4-hydroxybenzoate + all-trans-Nonaprenyl diphosphate; solanesyl diphosphate <=> Nonaprenyl-4-hydroxybenzoate + Diphosphate | cytosol | - | A319_RS21120 | -

Genes: A319_RS15655, A319_RS21120, WP_001166395.1, A319_RS19185, A319_RS18490, WP_000811923.1, 1182729.3.809.peg, A319_RS04080, A319_RS20455, A319_RS07370, A319_RS06320, WP_001219242.1, WP_000246138.1, A319_RS06315, A319_RS00390, WP_001295196.1

Subsystem: Terpenoid backbone biosynthesis